Histidine metabolism in Loigolactobacillus backii
Subsystem of Lactobacillus backii strain TMW 1.1989 (Tjmoutinho/Lactobacillus), a genome-scale metabolic model of Loigolactobacillus backii. It holds 14 reactions and 14 genes.
The model file names no subsystems; reactions are grouped by the subsystem or pathway that their identifiers have in BiGG, VMH, KEGG or MetaCyc, so a group may be only a fragment of its pathway.

- 2-Oxoglutarate + L-histidinol-phosphate <-> L-Glutamate + imidazole acetol-phosphate in the cytosol. 5-Amino-2-oxopentanoate:2-oxoglutarate aminotransferase (EC 2.6.1.9), encoded by 375175_._20_._peg_._412.
- L-Glutamate + Formamide -> H2O + N-Formimino-L-glutamate in the cytosol. N-Formimino-L-glutamate formiminohydrolase (EC 3.5.3.8), encoded by 375175_._20_._peg_._534.
- L-Glutamate + 5-Formiminotetrahydrofolate <-> Tetrahydrofolate + N-Formimino-L-glutamate in the cytosol. 5-Formiminotetrahydrofolate:L-glutamate N-formiminotransferase (EC 2.1.2.5), encoded by 375175_._20_._peg_._2039.
- ATP + PRPP -> PPi + H+ + Phosphoribosyl-ATP in the cytosol. 1-(5-phospho-D-ribosyl)-ATP:diphosphate phospho-alpha-D-ribosyl-transferase (EC 2.4.2.17), encoded by 375175_._20_._peg_._421.
- H2O + Phosphoribosyl-ATP -> PPi + 2 H+ + Phosphoribosyl-AMP in the cytosol. Phosphoribosyl-ATP pyrophosphohydrolase (EC 3.6.1.31), encoded by (375175_._20_._peg_._413 or 375175_._20_._peg_._414) and 375175_._20_._peg_._414.
- H2O + Phosphoribosyl-AMP <-> phosphoribosylformiminoaicar-phosphate in the cytosol. 1-(5-phospho-D-ribosyl)-AMP 1,6-hydrolase (EC 3.5.4.19), encoded by (375175_._20_._peg_._413 or 375175_._20_._peg_._414) and 375175_._20_._peg_._414.
- H+ + phosphoribosylformiminoaicar-phosphate <-> phosphoribulosylformimino-AICAR-phosphate in the cytosol. N-(5'-Phospho-D-ribosylformimino)-5-amino-1- (5''-phospho-D-ribosyl)-4-imidazolecarboxamide ketol-isomerase (EC 5.3.1.16), encoded by 375175_._20_._peg_._416.
- L-Glutamine + phosphoribulosylformimino-AICAR-phosphate -> L-Glutamate + 2 H+ + D-erythro-imidazol-glycerol-phosphate + AICAR in the cytosol. Imidazole-glycerol-3-phosphate synthase (EC 2.4.2.-, 4.1.3.-, 4.3.2.10), encoded by 375175_._20_._peg_._415.
- D-erythro-imidazol-glycerol-phosphate -> H2O + imidazole acetol-phosphate in the cytosol. D-erythro-1-(Imidazol-4-yl)glycerol 3-phosphate hydro-lyase (EC 4.2.1.19), encoded by 375175_._20_._peg_._418 or 375175_._20_._peg_._705.
- H2O + L-histidinol-phosphate -> Phosphate + L-Histidinol in the cytosol. L-Histidinol-phosphate phosphohydrolase (EC 3.1.3.15), encoded by 375175_._20_._peg_._422.
- NAD + L-Histidinol <-> NADH + H+ + L-Histidinal in the cytosol. L-Histidinol:NAD+ oxidoreductase (EC 1.1.1.23), encoded by 375175_._20_._peg_._419 or 375175_._20_._peg_._419.
- H2O + NAD + L-Histidinal -> NADH + 2 H+ + L-Histidine in the cytosol. L-Histidinal:NAD+ oxidoreductase (EC 1.1.1.23), encoded by 375175_._20_._peg_._419 or 375175_._20_._peg_._419.
- H2O + Anserine <-> beta-Alanine + 1-Methylhistidine in the cytosol. beta-Alanyl-N(pai)-methyl-L-histidine hydrolase (EC 3.4.13.20, 3.4.13.5), encoded by 375175_._20_._peg_._1577.
- H2O + N-Formyl-L-aspartate <-> L-Aspartate + Formate in the cytosol. N-Formyl-L-aspartate amidohydrolase (EC 3.5.1.15, 3.5.1.8), encoded by 375175_._20_._peg_._1302.

Genes: 375175_._20_._peg_._412, 375175_._20_._peg_._421, 375175_._20_._peg_._422, 375175_._20_._peg_._419, 375175_._20_._peg_._413, 375175_._20_._peg_._414, 375175_._20_._peg_._1577, 375175_._20_._peg_._416, 375175_._20_._peg_._1302, 375175_._20_._peg_._415, 375175_._20_._peg_._534, 375175_._20_._peg_._418, 375175_._20_._peg_._705, 375175_._20_._peg_._2039